Biosynthesis of secondary metabolites - Pseudomonas protegens CHA0 (part 3 of 3)
KEGG pathway pprc01110
Organism: Pseudomonas protegens CHA0 (Prokaryotes > Bacteria > other Gammaproteobacteria > Pseudomonas)
Derived from the reference map by orthology, which does not show that the pathway is active here.

## Further reactions
- L-Ornithine <=> L-Proline. L-Ornithine <=> L-Proline + Ammonia (R00671, EC 4.3.1.12). Catalysed by ornithine cyclodeaminase: arcB1 (PFLCHA0_c36820).
- sn-Glycerol 3-phosphate <=> Glycerone phosphate. sn-Glycerol 3-phosphate + NAD+ <=> Glycerone phosphate + NADH + H+ (R00842, EC 1.1.1.94). Catalysed by glycerol-3-phosphate dehydrogenase (NAD(P)+): gpsA (PFLCHA0_c17790).
- sn-Glycerol 3-phosphate <=> Glycerone phosphate. sn-Glycerol 3-phosphate + NADP+ <=> Glycerone phosphate + NADPH + H+ (R00844, EC 1.1.1.94). Catalysed by glycerol-3-phosphate dehydrogenase (NAD(P)+): gpsA.
- sn-Glycerol 3-phosphate <=> Glycerone phosphate. sn-Glycerol 3-phosphate + FAD <=> Glycerone phosphate + FADH2 (R00848, EC 1.1.5.3). Catalysed by glycerol-3-phosphate dehydrogenase: PFLCHA0_c05090, glpD1 (PFLCHA0_c28260), glpD2 (PFLCHA0_c48510).
- sn-Glycerol 3-phosphate <=> 1-Acyl-sn-glycerol 3-phosphate. sn-Glycerol 3-phosphate + Acyl-CoA <=> 1-Acyl-sn-glycerol 3-phosphate + CoA (R00851, EC 2.3.1.15). Catalysed by glycerol-3-phosphate O-acyltransferase: plsB (PFLCHA0_c11810).
- sn-Glycerol 3-phosphate <=> 1-Acyl-sn-glycerol 3-phosphate. Acyl phosphate + sn-Glycerol 3-phosphate <=> 1-Acyl-sn-glycerol 3-phosphate + Orthophosphate (R12241, EC 2.3.1.275). Catalysed by acyl phosphate:glycerol-3-phosphate acyltransferase: plsY (PFLCHA0_c56120).
- D-Ribulose 5-phosphate <=> D-Xylulose 5-phosphate (R01529, EC 5.1.3.1). Catalysed by ribulose-phosphate 3-epimerase: rpe (PFLCHA0_c55840).
- 2-Polyprenyl-6-methoxyphenol <=> 2-Polyprenyl-6-methoxy-1,4-benzoquinone. 2-Polyprenyl-6-methoxyphenol + Oxygen <=> 2-Polyprenyl-6-methoxy-1,4-benzoquinone + H2O (R08773, EC 1.14.13.-). Catalysed by 2-octaprenyl-6-methoxyphenol hydroxylase: ubiH.
- 2-Polyprenyl-6-methoxy-1,4-benzoquinone <=> 2-Polyprenyl-3-methyl-6-methoxy-1,4-benzoquinone. 2-Polyprenyl-6-methoxy-1,4-benzoquinone + S-Adenosyl-L-methionine <=> 2-Polyprenyl-3-methyl-6-methoxy-1,4-benzoquinone + S-Adenosyl-L-homocysteine (R08774). Catalysed by demethylmenaquinone methyltransferase / 2-methoxy-6-polyprenyl-1,4-benzoquinol methylase: ubiE.
- 2-Polyprenyl-3-methyl-6-methoxy-1,4-benzoquinone <=> 2-Polyprenyl-3-methyl-5-hydroxy-6-methoxy-1,4-benzoquinone. 2-Polyprenyl-3-methyl-6-methoxy-1,4-benzoquinone + Reduced acceptor + Oxygen <=> 2-Polyprenyl-3-methyl-5-hydroxy-6-methoxy-1,4-benzoquinone + Acceptor + H2O (R08775, EC 1.14.13.-). Catalysed by 3-demethoxyubiquinol 3-hydroxylase: coq.
- D-Fructose 1,6-bisphosphate <=> Glycerone phosphate + D-Glyceraldehyde 3-phosphate (R01068, EC 4.1.2.13). Catalysed by fructose-bisphosphate aldolase, class II: fba (PFLCHA0_c57350).
- D-Glyceraldehyde 3-phosphate <=> Glycerone phosphate (R01015, EC 5.3.1.1). Catalysed by triosephosphate isomerase (TIM): tpiA (PFLCHA0_c08530).
- D-Glyceraldehyde 3-phosphate <=> 3-Phospho-D-glyceroyl phosphate. D-Glyceraldehyde 3-phosphate + Orthophosphate + NAD+ <=> 3-Phospho-D-glyceroyl phosphate + NADH + H+ (R01061, EC 1.2.1.12). Catalysed by glyceraldehyde 3-phosphate dehydrogenase (phosphorylating): gap1 (PFLCHA0_c20100), gap2 (PFLCHA0_c46980).
- D-Glyceraldehyde 3-phosphate + D-Fructose 6-phosphate <=> D-Erythrose 4-phosphate + D-Xylulose 5-phosphate. D-Fructose 6-phosphate + D-Glyceraldehyde 3-phosphate <=> D-Erythrose 4-phosphate + D-Xylulose 5-phosphate (R01067, EC 2.2.1.1). Catalysed by transketolase: PFLCHA0_c22460, tktA (PFLCHA0_c57400).
- D-Glyceraldehyde 3-phosphate + Sedoheptulose 7-phosphate <=> D-Xylulose 5-phosphate + D-Ribose 5-phosphate. Sedoheptulose 7-phosphate + D-Glyceraldehyde 3-phosphate <=> D-Ribose 5-phosphate + D-Xylulose 5-phosphate (R01641, EC 2.2.1.1). Catalysed by transketolase: PFLCHA0_c22460, tktA.
- D-Ribose 5-phosphate <=> 5-Phospho-alpha-D-ribose 1-diphosphate. ATP + D-Ribose 5-phosphate <=> AMP + 5-Phospho-alpha-D-ribose 1-diphosphate (R01049, EC 2.7.6.1). Catalysed by ribose-phosphate pyrophosphokinase: prs (PFLCHA0_c51250).
- D-Ribose 5-phosphate <=> D-Ribulose 5-phosphate (R01056, EC 5.3.1.6). Catalysed by ribose 5-phosphate isomerase A: rpiA (PFLCHA0_c58600).
- D-Glyceraldehyde 3-phosphate + Sedoheptulose 7-phosphate <=> D-Erythrose 4-phosphate + D-Fructose 6-phosphate. Sedoheptulose 7-phosphate + D-Glyceraldehyde 3-phosphate <=> D-Erythrose 4-phosphate + D-Fructose 6-phosphate (R08575, EC 2.2.1.2). Catalysed by transaldolase: tal (PFLCHA0_c20290).
- D-Fructose 6-phosphate <=> D-Fructose 1,6-bisphosphate. D-Fructose 1,6-bisphosphate + H2O <=> D-Fructose 6-phosphate + Orthophosphate (R00762, EC 3.1.3.11). Catalysed by fructose-1,6-bisphosphatase I: fbp1 (PFLCHA0_c04000).
- L-2-Aminoadipate <=> 2-Oxoadipate. L-2-Aminoadipate + 2-Oxoglutarate <=> 2-Oxoadipate + L-Glutamate (R01939, EC 2.6.1.39). Catalysed by 2-aminoadipate transaminase: lysN.
- 2-Oxoadipate <=> Glutaryl-CoA. 2-Oxoadipate + CoA + NAD+ <=> Glutaryl-CoA + CO2 + NADH + H+ (R01933, EC 1.2.1.-). Catalysed by dihydrolipoyl dehydrogenase: lpd, lpdG, lpdV; 2-oxoglutarate dehydrogenase E2 component (dihydrolipoamide succinyltransferase): sucB.
- Glutaryl-CoA <=> Crotonoyl-CoA. Glutaryl-CoA + Electron-transferring flavoprotein <=> Crotonoyl-CoA + Reduced electron-transferring flavoprotein + CO2 (R02488, EC 1.3.8.6). Catalysed by glutaryl-CoA dehydrogenase: mmgC1 (PFLCHA0_c01180).
- Indole <=> L-Tryptophan. L-Serine + Indole <=> L-Tryptophan + H2O (R00674, EC 4.2.1.20). Catalysed by tryptophan synthase alpha chain: trpA; tryptophan synthase beta chain: trpB.
- Shikimate <=> 3-Dehydroshikimate. Shikimate + PQQ <=> 3-Dehydroshikimate + PQQH2 (R02415, EC 1.1.5.8). Catalysed by quinate dehydrogenase (quinone): quiA (PFLCHA0_c56200).
- L-Arginine <=> L-Citrulline. L-Arginine + H2O <=> L-Citrulline + Ammonia (R00552, EC 3.5.3.6). Catalysed by arginine deiminase: arcA2 (PFLCHA0_c47100).
- L-Arginine <=> Agmatine. L-Arginine <=> Agmatine + CO2 (R00566, EC 4.1.1.19). Catalysed by arginine decarboxylase: adiA (PFLCHA0_c33220); arginine decarboxylase: speA (PFLCHA0_c06890).
- Agmatine <=> N-Carbamoylputrescine. Agmatine + H2O <=> N-Carbamoylputrescine + Ammonia (R01416, EC 3.5.3.12). Catalysed by agmatine deiminase: aguA (PFLCHA0_c03140).
- Prephenate <=> 3-(4-Hydroxyphenyl)pyruvate. Prephenate + NAD+ <=> 3-(4-Hydroxyphenyl)pyruvate + CO2 + NADH + H+ (R01728, EC 1.3.1.12). Catalysed by cyclohexadieny/prephenate dehydrogenase / 3-phosphoshikimate 1-carboxyvinyltransferase: aroA1.
- Isocitrate <=> Oxalosuccinate. Isocitrate + NADP+ <=> Oxalosuccinate + NADPH + H+ (R01899, EC 1.1.1.42). Catalysed by isocitrate dehydrogenase: icd1 (PFLCHA0_c39460), icd2 (PFLCHA0_c39470).
- Oxalosuccinate <=> 2-Oxoglutarate. Oxalosuccinate <=> 2-Oxoglutarate + CO2 (R00268, EC 1.1.1.42). Catalysed by isocitrate dehydrogenase: icd1, icd2.
- (S)-Malate <=> Oxaloacetate. (S)-Malate + Quinone <=> Oxaloacetate + Hydroquinone (R00361, EC 1.1.5.4). Catalysed by malate dehydrogenase (quinone): mqo1 (PFLCHA0_c24870), mqo2 (PFLCHA0_c50940).
- (S)-Malate <=> Fumarate. (S)-Malate <=> Fumarate + H2O (R01082, EC 4.2.1.2). Catalysed by fumarate hydratase, class I: fumA (PFLCHA0_c47810); fumarate hydratase, class II: fumC1 (PFLCHA0_c09210), fumC2 (PFLCHA0_c21820), PFLCHA0_c44000.
- D-Glucose 1-phosphate <=> alpha-D-Glucose 6-phosphate (R00959, EC 5.4.2.2). Catalysed by phosphoglucomutase: celB (PFLCHA0_c32610); phosphomannomutase / phosphoglucomutase: algC.
- alpha-D-Glucose 6-phosphate <=> beta-D-Glucose 6-phosphate (R02739, EC 5.1.3.15, 5.3.1.9). Catalysed by glucose-6-phosphate 1-epimerase: yeaD2 (PFLCHA0_c60830); glucose-6-phosphate isomerase: pgi (PFLCHA0_c52520).
- beta-D-Glucose 6-phosphate <=> D-Glucono-1,5-lactone 6-phosphate. beta-D-Glucose 6-phosphate + NADP+ <=> D-Glucono-1,5-lactone 6-phosphate + NADPH + H+ (R02736, EC 1.1.1.363, 1.1.1.49). Catalysed by glucose-6-phosphate 1-dehydrogenase: zwf1 (PFLCHA0_c31730), zwf2 (PFLCHA0_c46840).
- D-Glucono-1,5-lactone 6-phosphate <=> 6-Phospho-D-gluconate. D-Glucono-1,5-lactone 6-phosphate + H2O <=> 6-Phospho-D-gluconate (R02035, EC 3.1.1.31). Catalysed by 6-phosphogluconolactonase: pgl (PFLCHA0_c46830); 6-phosphogluconolactonase: PFLCHA0_c33060.
- 6-Phospho-D-gluconate <=> D-Ribulose 5-phosphate. 6-Phospho-D-gluconate + NADP+ <=> D-Ribulose 5-phosphate + CO2 + NADPH + H+ (R01528, EC 1.1.1.44). Catalysed by 6-phosphogluconate dehydrogenase: yqeC (PFLCHA0_c31740).
- 6-Phospho-D-gluconate <=> D-Ribulose 5-phosphate. 6-Phospho-D-gluconate + NAD+ <=> D-Ribulose 5-phosphate + CO2 + NADH + H+ (R10221, EC 1.1.1.343). Catalysed by 6-phosphogluconate dehydrogenase: yqeC.
- beta-D-Glucose 6-phosphate <=> D-Glucono-1,5-lactone 6-phosphate. beta-D-Glucose 6-phosphate + NAD+ <=> D-Glucono-1,5-lactone 6-phosphate + NADH + H+ (R10907, EC 1.1.1.363). Catalysed by glucose-6-phosphate 1-dehydrogenase: zwf1, zwf2.
- alpha-D-Glucose 6-phosphate <=> beta-D-Fructose 6-phosphate (R02740, EC 5.3.1.9). Catalysed by glucose-6-phosphate isomerase: pgi.
- alpha-D-Glucose 6-phosphate <=> D-Fructose 6-phosphate (R13199, EC 5.3.1.9). Catalysed by glucose-6-phosphate isomerase: pgi.
- D-Glucose 1-phosphate <=> D-Glucose 6-phosphate (R08639, EC 5.4.2.2). Catalysed by phosphoglucomutase: celB; phosphomannomutase / phosphoglucomutase: algC.
- D-Glucose 6-phosphate <=> D-Glucose. ATP + D-Glucose <=> ADP + D-Glucose 6-phosphate (R00299, EC 2.7.1.2). Catalysed by glucokinase: glk (PFLCHA0_c46960).
- D-Gluconic acid <=> 6-Phospho-D-gluconate. ATP + D-Gluconic acid <=> ADP + 6-Phospho-D-gluconate (R01737, EC 2.7.1.12). Catalysed by gluconokinase: idnK (PFLCHA0_c46510).
- D-Glucose <=> D-Glucono-1,5-lactone. D-Glucose + Ubiquinone <=> D-Glucono-1,5-lactone + Ubiquinol (R06620, EC 1.1.5.2). Catalysed by quinoprotein glucose dehydrogenase: gdhA1 (PFLCHA0_c48970).
- D-Glucose 6-phosphate <=> D-Fructose 6-phosphate (R00771, EC 5.3.1.9). Catalysed by glucose-6-phosphate isomerase: pgi.
- 1D-myo-Inositol 3-phosphate <=> myo-Inositol. 1D-myo-Inositol 3-phosphate + H2O <=> myo-Inositol + Orthophosphate (R01187, EC 3.1.3.25). Catalysed by myo-inositol-1(or 4)-monophosphatase: suhB (PFLCHA0_c49530).
- myo-Inositol <=> 2,4,6/3,5-Pentahydroxycyclohexanone. myo-Inositol + NAD+ <=> 2,4,6/3,5-Pentahydroxycyclohexanone + NADH + H+ (R01183, EC 1.1.1.18). Catalysed by myo-inositol 2-dehydrogenase / D-chiro-inositol 1-dehydrogenase: iolG (PFLCHA0_c26560).
- Starch <=> D-Glucose 1-phosphate. Starch + Orthophosphate <=> Amylose + D-Glucose 1-phosphate (R02111, EC 2.4.1.1). Catalysed by glycogen phosphorylase: glgP (PFLCHA0_c03970); 4-alpha-glucanotransferase: malQ (PFLCHA0_c29310).
- Starch <=> Maltose + Dextrin. Starch <=> Dextrin + Maltose (R02112, EC 3.2.1.1). Catalysed by maltose alpha-D-glucosyltransferase / alpha-amylase: treS (PFLCHA0_c29190).
- Maltodextrin <=> Maltose. Maltodextrin + H2O <=> Maltose (R11262, EC 3.2.1.1). Catalysed by maltose alpha-D-glucosyltransferase / alpha-amylase: treS.
- L-Homoserine <=> O-Succinyl-L-homoserine. Succinyl-CoA + L-Homoserine <=> CoA + O-Succinyl-L-homoserine (R01777, EC 2.3.1.46). Catalysed by homoserine O-acetyltransferase/O-succinyltransferase: PFLCHA0_c33710, metX (PFLCHA0_c57960).
- O-Succinyl-L-homoserine <=> Succinate + L-Cystathionine. O-Succinyl-L-homoserine + L-Cysteine <=> L-Cystathionine + Succinate (R03260, EC 2.5.1.48). Catalysed by cystathionine gamma-synthase: mccB (PFLCHA0_c38680).
- Succinate <=> Succinyl-CoA. ATP + Succinate + CoA <=> ADP + Orthophosphate + Succinyl-CoA (R00405, EC 6.2.1.5). Catalysed by succinyl-CoA synthetase alpha subunit: sucD (PFLCHA0_c17600); succinyl-CoA synthetase beta subunit: sucC (PFLCHA0_c17590).
- Succinate <=> Fumarate. Quinone + Succinate <=> Hydroquinone + Fumarate (R02164, EC 1.3.5.1). Catalysed by succinate dehydrogenase flavoprotein subunit: sdhA (PFLCHA0_c17540); succinate dehydrogenase iron-sulfur subunit: sdhB (PFLCHA0_c17550); succinate dehydrogenase cytochrome b subunit: sdhC (PFLCHA0_c17520); succinate dehydrogenase membrane anchor subunit: sdhD (PFLCHA0_c17530).
- Succinate <=> Succinyl-CoA. Succinyl-CoA + Acetate <=> Acetyl-CoA + Succinate (R10343, EC 2.8.3.18). Catalysed by succinyl-CoA:acetate CoA-transferase: cat1 (PFLCHA0_c01130).
- L-Threonine <=> Glycine. L-Threonine <=> Glycine + Acetaldehyde (R00751, EC 4.1.2.48). Catalysed by threonine aldolase: ltaE1 (PFLCHA0_c45790), ltaE2 (PFLCHA0_c56840).
- L-Threonine <=> 2-Oxobutanoate. L-Threonine <=> 2-Oxobutanoate + Ammonia (R00996, EC 4.3.1.19). Catalysed by threonine dehydratase: ilvA1, tdcB, ilvA2.
- beta-Citronellol <=> (R)-(+)-Citronellal. beta-Citronellol + NAD+ <=> (R)-(+)-Citronellal + NADH + H+ (R10125, EC 1.1.1.-). Catalysed by citronellol/citronellal dehydrogenase: fabG10 (PFLCHA0_c42580).
- Penicillin <=> 6-Aminopenicillanate. Penicillin + H2O <=> Carboxylate + 6-Aminopenicillanate (R02170, EC 3.5.1.11). Catalysed by penicillin G amidase: quiP2 (PFLCHA0_c58730).
- Fe-coproporphyrin III <=> Coproporphyrin III. Fe-coproporphyrin III + 2 H+ <=> Coproporphyrin III + Fe2+ (R11329, EC 4.99.1.9). Catalysed by protoporphyrin/coproporphyrin ferrochelatase: hemH.
- Aminofructose 6-phosphate <=> Iminoerythrose 4-phosphate. Aminofructose 6-phosphate + D-Ribose 5-phosphate <=> Iminoerythrose 4-phosphate + Sedoheptulose 7-phosphate (R06590, EC 2.2.1.1). Catalysed by transketolase: PFLCHA0_c22460, tktA.
- AMP <=> ADP. ATP + AMP <=> 2 ADP (R00127, EC 2.7.4.3). Catalysed by adenylate kinase: adk (PFLCHA0_c11680).
- IMP <=> 1-(5'-Phosphoribosyl)-5-formamido-4-imidazolecarboxamide. IMP + H2O <=> 1-(5'-Phosphoribosyl)-5-formamido-4-imidazolecarboxamide (R01127, EC 3.5.4.10). Catalysed by phosphoribosylaminoimidazolecarboxamide formyltransferase / IMP cyclohydrolase: purH (PFLCHA0_c06760).
- IMP <=> Xanthosine 5'-phosphate. IMP + NAD+ + H2O <=> Xanthosine 5'-phosphate + NADH + H+ (R01130, EC 1.1.1.205). Catalysed by IMP dehydrogenase: guaB (PFLCHA0_c49250).
- Xanthosine 5'-phosphate <=> Xanthine. Xanthosine 5'-phosphate + Diphosphate <=> Xanthine + 5-Phospho-alpha-D-ribose 1-diphosphate (R02142, EC 2.4.2.22, 2.4.2.8). Catalysed by hypoxanthine phosphoribosyltransferase: PFLCHA0_c50980; xanthine phosphoribosyltransferase: xpt (PFLCHA0_c59920).
- Xanthosine 5'-phosphate <=> Xanthosine. Xanthosine 5'-phosphate + H2O <=> Xanthosine + Orthophosphate (R02719, EC 3.1.3.5). Catalysed by 5'-nucleotidase: yhcR (PFLCHA0_c10140), PFLCHA0_c43360; 5'/3'-nucleotidase: surE (PFLCHA0_c12250).
- Xanthosine <=> Xanthine. Xanthosine + Orthophosphate <=> Xanthine + alpha-D-Ribose 1-phosphate (R02297, EC 2.4.2.1). Catalysed by purine/pyrimidine-nucleoside phosphorylase: PFLCHA0_c42640.
- L-Asparagine <=> L-Aspartate. L-Asparagine + H2O <=> L-Aspartate + Ammonia (R00485, EC 3.5.1.1, 3.5.1.38). Catalysed by L-asparaginase: ansA (PFLCHA0_c61010); glutamin-(asparagin-)ase: ansB.
- Sulfate <=> Adenylyl sulfate. ATP + Sulfate <=> Diphosphate + Adenylyl sulfate (R00529, EC 2.7.7.4). Catalysed by bifunctional enzyme CysN/CysC: cysNC (PFLCHA0_c09510); sulfate adenylyltransferase subunit 2: cysD (PFLCHA0_c09500).
- L-Asparagine <=> L-Aspartate. ATP + L-Aspartate + L-Glutamine + H2O <=> AMP + Diphosphate + L-Asparagine + L-Glutamate (R00578, EC 6.3.5.4). Catalysed by asparagine synthase (glutamine-hydrolysing): asnB (PFLCHA0_c44050).
- N-Acetylornithine <=> L-Ornithine. N-Acetylornithine + H2O <=> Acetate + L-Ornithine (R00669, EC 3.5.1.16). Catalysed by acetylornithine deacetylase: argE1 (PFLCHA0_c35660), argE2 (PFLCHA0_c58960).
- Ethanol <=> Acetaldehyde. Ethanol + NADP+ <=> Acetaldehyde + NADPH + H+ (R00746, EC 1.1.1.2). Catalysed by alcohol dehydrogenase (NADP+): yahK (PFLCHA0_c18520), adhC (PFLCHA0_c24800).
- Ethanol <=> Acetaldehyde. Ethanol + NAD+ <=> Acetaldehyde + NADH + H+ (R00754, EC 1.1.1.1). Catalysed by S-(hydroxymethyl)glutathione dehydrogenase / alcohol dehydrogenase: frmA (PFLCHA0_c12210); alcohol dehydrogenase: adhB1 (PFLCHA0_c14350); alcohol / (R,R)-butanediol / aldehyde dehydrogenase: adh.
- 5-Phosphoribosylamine <=> 5-Phospho-alpha-D-ribose 1-diphosphate. 5-Phosphoribosylamine + Diphosphate + L-Glutamate <=> L-Glutamine + 5-Phospho-alpha-D-ribose 1-diphosphate + H2O (R01072, EC 2.4.2.14). Catalysed by amidophosphoribosyltransferase: purF (PFLCHA0_c21240).
- L-Leucine <=> 4-Methyl-2-oxopentanoate. L-Leucine + H2O + NAD+ <=> 4-Methyl-2-oxopentanoate + Ammonia + NADH + H+ (R01088, EC 1.4.1.9). Catalysed by leucine dehydrogenase: yqiT.
- L-Leucine <=> 4-Methyl-2-oxopentanoate. L-Leucine + 2-Oxoglutarate <=> 4-Methyl-2-oxopentanoate + L-Glutamate (R01090, EC 2.6.1.42). Catalysed by branched-chain amino acid aminotransferase: ilvE.
- Butanoyl-CoA <=> Crotonoyl-CoA. Butanoyl-CoA + NAD+ <=> Crotonoyl-CoA + NADH + H+ (R01171, EC 1.3.1.44). Catalysed by enoyl-[acyl-carrier protein] reductase / trans-2-enoyl-CoA reductase (NAD+): PFLCHA0_c33640.
- Butanoyl-CoA <=> Crotonoyl-CoA. Butanoyl-CoA + FAD <=> FADH2 + Crotonoyl-CoA (R01175, EC 1.3.8.1, 1.3.8.7). Catalysed by butyryl-CoA dehydrogenase: mmgC6 (PFLCHA0_c30930); acyl-CoA dehydrogenase: mmgC2 (PFLCHA0_c19480), mmgC3 (PFLCHA0_c27150), acdA (PFLCHA0_c27730), bbsG (PFLCHA0_c39900).
- beta-D-Glucose <=> beta-D-Glucose 6-phosphate. ATP + beta-D-Glucose <=> ADP + beta-D-Glucose 6-phosphate (R01600, EC 2.7.1.2). Catalysed by glucokinase: glk.
- Apo-[acyl-carrier protein] <=> Acyl-carrier protein. CoA + Apo-[acyl-carrier protein] <=> Adenosine 3',5'-bisphosphate + Acyl-carrier protein (R01625, EC 2.7.8.7). Catalysed by enterobactin synthetase component D / holo-[acyl-carrier protein] synthase: PFLCHA0_c45440.
- alpha-D-Glucose <=> alpha-D-Glucose 6-phosphate. ATP + alpha-D-Glucose <=> ADP + alpha-D-Glucose 6-phosphate (R01786, EC 2.7.1.2). Catalysed by glucokinase: glk.
- (S)-3-Hydroxybutanoyl-CoA <=> Acetoacetyl-CoA. (S)-3-Hydroxybutanoyl-CoA + NAD+ <=> Acetoacetyl-CoA + NADH + H+ (R01975, EC 1.1.1.35). Catalysed by 3-hydroxyacyl-CoA dehydrogenase / enoyl-CoA hydratase / 3-hydroxybutyryl-CoA epimerase: fadJ (PFLCHA0_c18730); 3-hydroxyacyl-CoA dehydrogenase / enoyl-CoA hydratase / 3-hydroxybutyryl-CoA epimerase / enoyl-CoA isomerase: fadB3 (PFLCHA0_c19940).
- N-Acetylornithine <=> N-Acetyl-L-glutamate 5-semialdehyde. N-Acetylornithine + 2-Oxoglutarate <=> N-Acetyl-L-glutamate 5-semialdehyde + L-Glutamate (R02283, EC 2.6.1.11). Catalysed by acetylornithine/N-succinyldiaminopimelate aminotransferase: argD1 (PFLCHA0_c25210), argD4 (PFLCHA0_c56320).
- Prunasin <=> Mandelonitrile. Prunasin + H2O <=> Mandelonitrile + D-Glucose (R02558, EC 3.2.1.21). Catalysed by beta-glucosidase: bglX.
- (R,R)-Butane-2,3-diol <=> (R)-Acetoin. (R,R)-Butane-2,3-diol + NAD+ <=> (R)-Acetoin + NADH + H+ (R02946, EC 1.1.1.4). Catalysed by (R,R)-butanediol dehydrogenase / meso-butanediol dehydrogenase / diacetyl reductase: bdhA1 (PFLCHA0_c22200), bdhA2 (PFLCHA0_c33950); meso-butanediol dehydrogenase / (S,S)-butanediol dehydrogenase / diacetyl reductase: fabG7; alcohol / (R,R)-butanediol / aldehyde dehydrogenase: adh.
- Prunasin <=> Amygdalin. Prunasin + D-Glucose <=> Amygdalin + H2O (R02985, EC 3.2.1.21). Catalysed by beta-glucosidase: bglX.
- (S)-3-Hydroxybutanoyl-CoA <=> Crotonoyl-CoA. (S)-3-Hydroxybutanoyl-CoA <=> Crotonoyl-CoA + H2O (R03026, EC 4.2.1.17). Catalysed by enoyl-CoA hydratase: echA4 (PFLCHA0_c30920); 3-hydroxyacyl-CoA dehydrogenase / enoyl-CoA hydratase / 3-hydroxybutyryl-CoA epimerase: fadJ; 3-hydroxyacyl-CoA dehydrogenase / enoyl-CoA hydratase / 3-hydroxybutyryl-CoA epimerase / enoyl-CoA isomerase: fadB3.
- (S)-2-Methylbutanoyl-CoA <=> 2-Methylbut-2-enoyl-CoA. (S)-2-Methylbutanoyl-CoA + Acceptor <=> 2-Methylbut-2-enoyl-CoA + Reduced acceptor (R03172, EC 1.3.8.1, 1.3.8.7). Catalysed by butyryl-CoA dehydrogenase: mmgC6; acyl-CoA dehydrogenase: mmgC2, mmgC3, acdA, bbsG.
- Links (S)-2-Methylbutanoyl-CoA and CoA. (S)-2-Methylbutanoyl-CoA + Enzyme N6-(dihydrolipoyl)lysine <=> CoA + [Dihydrolipoyllysine-residue (2-methylpropanoyl)transferase] S-(2-methylbutanoyl)dihydrolipoyllysine (R03174, EC 2.3.1.168). Catalysed by 2-oxoisovalerate dehydrogenase E2 component (dihydrolipoyl transacylase): bkdB (PFLCHA0_c25950).
- (S,S)-Butane-2,3-diol <=> (S)-Acetoin. (S,S)-Butane-2,3-diol + NAD+ <=> (S)-Acetoin + NADH + H+ (R03707, EC 1.1.1.76). Catalysed by meso-butanediol dehydrogenase / (S,S)-butanediol dehydrogenase / diacetyl reductase: fabG7.
- 5-Phosphoribosylamine <=> 5'-Phosphoribosylglycinamide. ATP + 5-Phosphoribosylamine + Glycine <=> ADP + Orthophosphate + 5'-Phosphoribosylglycinamide (R04144, EC 6.3.4.13). Catalysed by phosphoribosylamine---glycine ligase: purD (PFLCHA0_c06750).
- 5'-Phosphoribosylglycinamide <=> 5'-Phosphoribosyl-N-formylglycinamide. 10-Formyltetrahydrofolate + 5'-Phosphoribosylglycinamide <=> Tetrahydrofolate + 5'-Phosphoribosyl-N-formylglycinamide (R04325, EC 2.1.2.2). Catalysed by phosphoribosylglycinamide formyltransferase 1: purN (PFLCHA0_c45140).
- 5'-Phosphoribosyl-N-formylglycinamide <=> 2-(Formamido)-N1-(5'-phosphoribosyl)acetamidine. ATP + 5'-Phosphoribosyl-N-formylglycinamide + L-Glutamine + H2O <=> ADP + Orthophosphate + 2-(Formamido)-N1-(5'-phosphoribosyl)acetamidine + L-Glutamate (R04463, EC 6.3.5.3). Catalysed by phosphoribosylformylglycinamidine synthase: purL (PFLCHA0_c10960).
- 2-(Formamido)-N1-(5'-phosphoribosyl)acetamidine <=> Aminoimidazole ribotide. ATP + 2-(Formamido)-N1-(5'-phosphoribosyl)acetamidine <=> ADP + Orthophosphate + Aminoimidazole ribotide (R04208, EC 6.3.3.1). Catalysed by phosphoribosylformylglycinamidine cyclo-ligase: purM (PFLCHA0_c45130).
- Aminoimidazole ribotide <=> 5-Carboxyamino-1-(5-phospho-D-ribosyl)imidazole. ATP + Aminoimidazole ribotide + HCO3- <=> ADP + Orthophosphate + 5-Carboxyamino-1-(5-phospho-D-ribosyl)imidazole (R07404, EC 6.3.4.18). Catalysed by 5-(carboxyamino)imidazole ribonucleotide synthase: purK (PFLCHA0_c60860).
- 5-Carboxyamino-1-(5-phospho-D-ribosyl)imidazole <=> 1-(5-Phospho-D-ribosyl)-5-amino-4-imidazolecarboxylate (R07405, EC 5.4.99.18). Catalysed by 5-(carboxyamino)imidazole ribonucleotide mutase: purE (PFLCHA0_c60870).
- 1-(5-Phospho-D-ribosyl)-5-amino-4-imidazolecarboxylate <=> 1-(5'-Phosphoribosyl)-5-amino-4-(N-succinocarboxamide)-imidazole. ATP + 1-(5-Phospho-D-ribosyl)-5-amino-4-imidazolecarboxylate + L-Aspartate <=> ADP + Orthophosphate + 1-(5'-Phosphoribosyl)-5-amino-4-(N-succinocarboxamide)-imidazole (R04591, EC 6.3.2.6). Catalysed by phosphoribosylaminoimidazole-succinocarboxamide synthase: purC (PFLCHA0_c14960).
- 1-(5'-Phosphoribosyl)-5-amino-4-(N-succinocarboxamide)-imidazole <=> 1-(5'-Phosphoribosyl)-5-amino-4-imidazolecarboxamide. 1-(5'-Phosphoribosyl)-5-amino-4-(N-succinocarboxamide)-imidazole <=> Fumarate + 1-(5'-Phosphoribosyl)-5-amino-4-imidazolecarboxamide (R04559, EC 4.3.2.2). Catalysed by adenylosuccinate lyase: purB (PFLCHA0_c39510).
- 1-(5'-Phosphoribosyl)-5-amino-4-imidazolecarboxamide <=> 1-(5'-Phosphoribosyl)-5-formamido-4-imidazolecarboxamide. 10-Formyltetrahydrofolate + 1-(5'-Phosphoribosyl)-5-amino-4-imidazolecarboxamide <=> Tetrahydrofolate + 1-(5'-Phosphoribosyl)-5-formamido-4-imidazolecarboxamide (R04560, EC 2.1.2.3). Catalysed by phosphoribosylaminoimidazolecarboxamide formyltransferase / IMP cyclohydrolase: purH.
- 5'-Phosphoribosylglycinamide <=> 5'-Phosphoribosyl-N-formylglycinamide. Formate + ATP + 5'-Phosphoribosylglycinamide <=> ADP + Orthophosphate + 5'-Phosphoribosyl-N-formylglycinamide (R06974, EC 6.3.1.21). Catalysed by phosphoribosylglycinamide formyltransferase 2: purT (PFLCHA0_c11090).
- (2S,3S)-3-Hydroxy-2-methylbutanoyl-CoA <=> 2-Methylacetoacetyl-CoA. (2S,3S)-3-Hydroxy-2-methylbutanoyl-CoA + NAD+ <=> 2-Methylacetoacetyl-CoA + NADH + H+ (R04203, EC 1.1.1.35). Catalysed by 3-hydroxyacyl-CoA dehydrogenase / enoyl-CoA hydratase / 3-hydroxybutyryl-CoA epimerase: fadJ; 3-hydroxyacyl-CoA dehydrogenase / enoyl-CoA hydratase / 3-hydroxybutyryl-CoA epimerase / enoyl-CoA isomerase: fadB3.
- (2S,3S)-3-Hydroxy-2-methylbutanoyl-CoA <=> 2-Methylbut-2-enoyl-CoA. (2S,3S)-3-Hydroxy-2-methylbutanoyl-CoA <=> 2-Methylbut-2-enoyl-CoA + H2O (R04204, EC 4.2.1.17). Catalysed by enoyl-CoA hydratase: echA4; 3-hydroxyacyl-CoA dehydrogenase / enoyl-CoA hydratase / 3-hydroxybutyryl-CoA epimerase: fadJ; 3-hydroxyacyl-CoA dehydrogenase / enoyl-CoA hydratase / 3-hydroxybutyryl-CoA epimerase / enoyl-CoA isomerase: fadB3.
- 2-Octaprenyl-6-methoxy-1,4-benzoquinone <=> 2-Octaprenyl-3-methyl-6-methoxy-1,4-benzoquinone. 2-Octaprenyl-6-methoxy-1,4-benzoquinone + S-Adenosyl-L-methionine <=> 2-Octaprenyl-3-methyl-6-methoxy-1,4-benzoquinone + S-Adenosyl-L-homocysteine (R04990). Catalysed by demethylmenaquinone methyltransferase / 2-methoxy-6-polyprenyl-1,4-benzoquinol methylase: ubiE.
- Ethanol <=> Acetaldehyde. Ethanol + 2 Ferricytochrome c <=> 2 Ferrocytochrome c + Acetaldehyde + 2 H+ (R05198, EC 1.1.2.8). Catalysed by alcohol dehydrogenase (cytochrome c): exaA1 (PFLCHA0_c22780), exaA2 (PFLCHA0_c22820).
- 2-Octaprenyl-3-methyl-5-hydroxy-6-methoxy-1,4-benzoquinone <=> Ubiquinone-8. 2-Octaprenyl-3-methyl-5-hydroxy-6-methoxy-1,4-benzoquinone + S-Adenosyl-L-methionine <=> Ubiquinone-8 + S-Adenosyl-L-homocysteine (R05614, EC 2.1.1.64). Catalysed by 2-polyprenyl-6-hydroxyphenyl methylase / 3-demethylubiquinone-9 3-methyltransferase: ubiG.
- meso-2,3-Butanediol <=> (S)-Acetoin. meso-2,3-Butanediol + NAD+ <=> (S)-Acetoin + NADH + H+ (R10504, EC 1.1.1.-). Catalysed by (R,R)-butanediol dehydrogenase / meso-butanediol dehydrogenase / diacetyl reductase: bdhA1, bdhA2.
- meso-2,3-Butanediol <=> (R)-Acetoin. meso-2,3-Butanediol + NAD+ <=> (R)-Acetoin + NADH + H+ (R10505, EC 1.1.1.-). Catalysed by meso-butanediol dehydrogenase / (S,S)-butanediol dehydrogenase / diacetyl reductase: fabG7.
- Tabtoxinine-beta-lactam <=> N1-Acetyl-tabtoxinine-beta-lactam. Acetyl-CoA + Tabtoxinine-beta-lactam <=> CoA + N1-Acetyl-tabtoxinine-beta-lactam (R10893, EC 2.3.1.-). Catalysed by acetyltransferase: ttr (PFLCHA0_c06400).
- UDP-glucose <=> D-Glucose 1-phosphate. UTP + D-Glucose 1-phosphate <=> Diphosphate + UDP-glucose (R00289, EC 2.7.7.9). Catalysed by UTP--glucose-1-phosphate uridylyltransferase: galU (PFLCHA0_c34290).
- D-Fructose <=> D-Fructose 6-phosphate. ATP + D-Fructose <=> ADP + D-Fructose 6-phosphate (R00760, EC 2.7.1.4). Catalysed by fructokinase: frk (PFLCHA0_c31060).
- (S)-3-Methyl-2-oxopentanoic acid + Enzyme N6-(lipoyl)lysine <=> [Dihydrolipoyllysine-residue (2-methylpropanoyl)transferase] S-(2-methylbutanoyl)dihydrolipoyllysine + CO2 (R04225, EC 1.2.4.4). Catalysed by 2-oxoisovalerate dehydrogenase E1 component subunit alpha: bkdA2 (PFLCHA0_c25970); 2-oxoisovalerate dehydrogenase E1 component subunit beta: bkdA1 (PFLCHA0_c25960).
- Enzyme N6-(dihydrolipoyl)lysine + NAD+ <=> Enzyme N6-(lipoyl)lysine + NADH + H+ (R07618, EC 1.8.1.4). Catalysed by dihydrolipoyl dehydrogenase: lpd, lpdG, lpdV.

## Other genes on the map
- glpE (PFLCHA0_c56050): thiosulfate sulfurtransferase GlpE [K02439; EC 2.8.1.1]
- plsX (PFLCHA0_c18310): phosphate acyltransferase PlsX [K03621; EC 2.3.1.274]
- pvdA1 (PFLCHA0_c41380): L-ornithine 5-monooxygenase PvdA [K10531; EC 1.14.13.195, 1.14.13.196]
- pvdA2 (PFLCHA0_c49650): L-ornithine 5-monooxygenase PvdA [K10531; EC 1.14.13.195, 1.14.13.196]
- PFLCHA0_c03130: hydrolase, carbon-nitrogen family [K12251; EC 3.5.1.53]

## Modules complete in this genome
- Valine/isoleucine biosynthesis, pyruvate => valine / 2-oxobutanoate => isoleucine (M00019)
- Cysteine biosynthesis, serine => cysteine (M00021)
- Shikimate pathway, phosphoenolpyruvate + erythrose-4P => chorismate (M00022)
- Tryptophan biosynthesis, chorismate => tryptophan (M00023)
- Phenylalanine biosynthesis, chorismate => phenylpyruvate => phenylalanine (M00024)
- Riboflavin biosynthesis, plants and bacteria, GTP => riboflavin/FMN/FAD (M00125)
- Histidine biosynthesis, PRPP => histidine (M00026)
- Tyrosine biosynthesis, chorismate => arogenate => tyrosine (M00040)
- Ubiquinone biosynthesis, prokaryotes, chorismate (+ polyprenyl-PP) => ubiquinol (M00117)
- Threonine biosynthesis, aspartate => homoserine => threonine (M00018)
- Heme biosynthesis, plants and bacteria, glutamate => heme (M00121)
- Leucine biosynthesis, 2-oxoisovalerate => 2-oxoisocaproate (M00432)
- Siroheme biosynthesis, glutamyl-tRNA => siroheme (M00846)
- Pyrrolnitrin biosynthesis, tryptophan => pyrrolnitrin (M00790)
- dTDP-L-Rha biosynthesis, Glc-1P => dTDP-L-Rha (M00793)
